One subsystem of Path2Models BMID000000142284, a genome-scale metabolic model of Streptomyces cattleya (strain ATCC 35852 / DSM 46488 / JCM 4925 / NBRC 14057 / NRRL 8057): 23 reactions and 51 genes.
The model assigns no subsystems; reactions are grouped by the KEGG pathway of their KEGG reaction, so a group may be only a fragment of its pathway. Arrows are two-way because the pipeline did not curate directions.

1. D-fructose-1,6-bisphosphate D-glyceraldehyde-3-phosphate-lyase (glycerone-phosphate-forming), EC 4.1.2.13
   D-fructofuranose 1,6-bisphosphate(4-) <=> D-glyceraldehyde 3-phosphate + glycerone phosphate  (intracellular)
   Genes: SCATT_24430 or SCATT_33160 or SCATT_p12900 or MetaCyc_GJCM_6321_MONOMER or MetaCyc_GJCM_1034_MONOMER or MetaCyc_GJCM_3346_MONOMER

2. D-glyceraldehyde-3-phosphate:NAD+ oxidoreductase (phosphorylating), EC 1.2.1.12, 1.2.1.13, 1.2.1.59
   H(+) + NADH(2-) + 3-phosphonato-D-glyceroyl phosphate(4-) <=> D-glyceraldehyde 3-phosphate + NAD(+) + phosphate  (intracellular)
   Genes: SCATT_11010 or SCATT_52170 or SCATT_p02820 or MetaCyc_GJCM_7314_MONOMER or MetaCyc_GJCM_1098_MONOMER or MetaCyc_GJCM_5266_MONOMER

3. D-glyceraldehyde-3-phosphate aldose-ketose-isomerase, EC 5.3.1.1
   glycerone phosphate <=> D-glyceraldehyde 3-phosphate  (intracellular)
   Genes: SCATT_10990 or MetaCyc_GJCM_1096_MONOMER

4. Sedoheptulose-7-phosphate:D-glyceraldehyde-3-phosphate glycolaldehyde transferase, EC 2.2.1.1
   sedoheptulose 7-phosphate(2-) + D-glyceraldehyde 3-phosphate <=> D-xylulose 5-phosphate(2-) + D-ribose 5-phosphate  (intracellular)
   Genes: SCATT_10910 or SCATT_49750 or SCATT_49760 or MetaCyc_GJCM_1089_MONOMER or MetaCyc_GJCM_5020_MONOMER

5. D-ribose-5-phosphate aldose-ketose-isomerase, EC 5.3.1.20, 5.3.1.6
   D-ribulose 5-phosphate(2-) <=> D-ribose 5-phosphate  (intracellular)
   Genes: SCATT_17430 or SCATT_39380 or MetaCyc_GJCM_1756_MONOMER

6. D-Ribulose-5-phosphate 3-epimerase, EC 5.1.3.1
   D-xylulose 5-phosphate(2-) <=> D-ribulose 5-phosphate(2-)  (intracellular)
   Genes: SCATT_53520 or MetaCyc_GJCM_5402_MONOMER

7. ATP:D-ribulose-5-phosphate 1-phosphotransferase, EC 2.7.1.19
   H(+) + D-ribulose 1,5-bisphosphate(4-) + ADP <=> D-ribulose 5-phosphate(2-) + ATP  (intracellular)
   Genes: MetaCyc_GJCM_1903_MONOMER

8. D-Fructose 6-phosphate:D-glyceraldehyde-3-phosphate glycolaldehyde transferase, EC 2.2.1.1
   D-xylulose 5-phosphate(2-) + D-erythrose 4-phosphate(2-) <=> D-glyceraldehyde 3-phosphate + beta-D-fructofuranose 6-phosphate(2-)  (intracellular)
   Genes: SCATT_10910 or SCATT_49750 or SCATT_49760 or MetaCyc_GJCM_1089_MONOMER or MetaCyc_GJCM_5020_MONOMER

9. D-glyceraldehyde-3-phosphate:NADP+ oxidoreductase (phosphorylating), EC 1.2.1.13, 1.2.1.59
   H(+) + 3-phosphonato-D-glyceroyl phosphate(4-) + NADPH <=> NADP(+) + D-glyceraldehyde 3-phosphate + phosphate  (intracellular)
   Genes: SCATT_11010 or SCATT_52170 or SCATT_p02820 or MetaCyc_GJCM_7314_MONOMER or MetaCyc_GJCM_1098_MONOMER or MetaCyc_GJCM_5266_MONOMER

10. D-Xylulose 5-phosphate D-glyceraldehyde-3-phosphate-lyase (adding phosphate; acetyl-phosphate-forming), EC 4.1.2.22, 4.1.2.9
   H2O + acetyl phosphate(2-) + D-glyceraldehyde 3-phosphate <=> D-xylulose 5-phosphate(2-) + phosphate  (intracellular)
   Genes: MetaCyc_GJCM_307_MONOMER

11. (S)-malate:NADP+ oxidoreductase, EC 1.1.1.299, 1.1.1.82
   H(+) + oxaloacetate + NADPH <=> NADP(+) + (S)-malate  (intracellular)
   Genes: SCATT_37030 or MetaCyc_GJCM_3747_MONOMER

12. (S)-malate:NAD+ oxidoreductase, EC 1.1.1.299, 1.1.1.37, 1.1.1.38
   H(+) + NADH(2-) + oxaloacetate <=> NAD(+) + (S)-malate  (intracellular)
   Genes: SCATT_37030

13. (S)-malate:NAD+ oxidoreductase (decarboxylating), EC 1.1.1.38, 1.1.1.39, 1.1.1.40, 4.1.1.3
   NAD(+) + (S)-malate <=> NADH(2-) + CO(2) + pyruvate  (intracellular)
   Genes: SCATT_19660 or SCATT_41020 or MetaCyc_GJCM_3747_MONOMER

14. phosphate:oxaloacetate carboxy-lyase (adding phosphate;phosphoenolpyruvate-forming), EC 4.1.1.31
   H(+) + oxaloacetate + phosphate <=> CO(2) + H2O + phosphoenolpyruvate  (intracellular)
   Genes: SCATT_21130 or SCATT_38510

15. ATP:oxaloacetate carboxy-lyase (transphosphorylating;phosphoenolpyruvate-forming), EC 4.1.1.49
   CO(2) + ADP + phosphoenolpyruvate <=> ATP + oxaloacetate  (intracellular)
   Genes: SCATT_21130 or SCATT_38510 or MetaCyc_GJCM_2139_MONOMER or MetaCyc_GJCM_3898_MONOMER

16. L-Aspartate:2-oxoglutarate aminotransferase, EC 2.6.1.1
   oxaloacetate + L-glutamate <=> 2-oxoglutarate + L-aspartate(1-)  (intracellular)
   Genes: SCATT_48910 or MetaCyc_GJCM_7309_MONOMER or MetaCyc_GJCM_1056_MONOMER or MetaCyc_GJCM_3589_MONOMER or MetaCyc_GJCM_4562_MONOMER

17. L-Alanine:2-oxoglutarate aminotransferase, EC 2.6.1.2
   pyruvate + L-glutamate <=> 2-oxoglutarate + L-alanine zwitterion  (intracellular)
   Genes: SCATT_38520 or SCATT_09690

18. (S)-Malate:NADP+ oxidoreductase(oxaloacetate-decarboxylating), EC 1.1.1.38, 1.1.1.39, 1.1.1.40, 4.1.1.3
   CO(2) + pyruvate + NADPH <=> NADP(+) + (S)-malate  (intracellular)
   Genes: MetaCyc_GJCM_3747_MONOMER

19. ATP:pyruvate,phosphate phosphotransferase, EC 2.7.9.1
   pyruvate + ATP + phosphate <=> H(+) + diphosphate(3-) + AMP + phosphoenolpyruvate  (intracellular)
   Genes: SCATT_15600 or MetaCyc_GJCM_1559_MONOMER

20. D-Fructose-1,6-bisphosphate 1-phosphohydrolase, EC 3.1.3.11
   H2O + D-fructofuranose 1,6-bisphosphate(4-) <=> beta-D-fructofuranose 6-phosphate(2-) + phosphate  (intracellular)
   Genes: SCATT_39010 or SCATT_03410 or SCATT_12470 or SCATT_42340 or MetaCyc_GJCM_6724_MONOMER or MetaCyc_GJCM_3947_MONOMER

21. D-fructose-6-phosphate D-erythrose-4-phosphate-lyase (adding phosphate; acetyl-phosphate-forming), EC 4.1.2.22, 4.1.2.9
   H2O + D-erythrose 4-phosphate(2-) + acetyl phosphate(2-) <=> beta-D-fructofuranose 6-phosphate(2-) + phosphate  (intracellular)
   Genes: MetaCyc_GJCM_307_MONOMER

22. Sedoheptulose 1,7-bisphosphate D-glyceraldehyde-3-phosphate-lyase, EC 4.1.2.-, 4.1.2.13
   D-erythrose 4-phosphate(2-) + glycerone phosphate <=> sedoheptulose 1,7-bisphosphate(4-)  (intracellular)
   Genes: SCATT_24430 or SCATT_33160 or SCATT_p12900

23. ATP:3-phospho-D-glycerate 1-phosphotransferase, EC 2.7.2.3
   3-phosphonato-D-glyceroyl phosphate(4-) + ADP <=> 3-phospho-D-glycerate + ATP  (intracellular)
   Genes: SCATT_11000 or MetaCyc_GJCM_1097_MONOMER

Subsystem: Carbon fixation in photosynthetic organisms